AGORA2 Pseudomonas aeruginosa CI27: Tetrahydrobiopterin metabolism
Organism: Pseudomonas aeruginosa CI27
4 reactions and 6 genes.
Reactions are grouped by the subsystem they have in other AGORA2 strains.

1. GTP Cyclohydrolase I, EC 3.5.4.16
   GTP + H2O => 7,8-dihydroneopterin 3-triphosphate(4-) + Formate + H+  (cytoplasm)
   Genes: 1163396.3.1652_1.peg or 1163396.3.3591_1.peg or 1163396.3.6224_2.peg

2. Tetrahydrobiopterin-4A-Carbinolamine Dehydratase
   4a-hydroxytetrahydrobiopterin => 6,7-dihydrobiopterin + H2O  (cytoplasm)
   Genes: WP_003085898.1 or PACI27_RS22615

3. 6, 7-Dihydropteridine Reductase, EC 1.5.1.34
   6,7-dihydrobiopterin + H+ + NADH => NAD+ + 5,6,7,8-tetrahydrobiopterin  (cytoplasm)
   Genes: PACI27_RS29375

4. NADPH:6, 7-Dihydropteridine Oxidoreductase Ec:1.5.1.34
   6,7-dihydrobiopterin + H+ + NADPH => NADP+ + 5,6,7,8-tetrahydrobiopterin  (cytoplasm)
   Genes: PACI27_RS29375

Genes: PACI27_RS29375, 1163396.3.1652_1.peg, 1163396.3.3591_1.peg, 1163396.3.6224_2.peg, WP_003085898.1, PACI27_RS22615